One subsystem of 32040.0 (lanl/friendlyNets), a genome-scale metabolic model of Paracidovorax konjaci: 4 reactions and 7 genes.
The model file names no subsystems; reactions are grouped by the subsystem or pathway that their identifiers have in BiGG, VMH, KEGG or MetaCyc, so a group may be only a fragment of its pathway.

reaction | equation | compartment | EC | gene rule | PMID
thiosulfate:cyanide sulfurtranserase | HCN + H2S2O3 <=> Thiocyanate + H+ + Sulfite | cytosol | 2.8.1.1 | SFE31515.1 or SFD66299.1 | -
hydrogen-sulfide:NADP+ oxidoreductase | 3 H2O + 3 NADP + H2S <=> 3 NADPH + 3 H+ + Sulfite | cytosol | 1.8.1.2, 1.8.2.2 | SFD66023.1 | -
adenosine 3',5'-bisphosphate,sulfite:oxidized-thioredoxin oxidoreductase (3'-phosphoadenosine-5'-phosphosulfate -forming) | 3-phosphoadenylylsulfate + trdrd => Adenosine 3-5-bisphosphate + H+ + Sulfite + trdox | cytosol | 1.8.4.8 | SFD69851.1 or SFD53413.1 | -
FMNH2-dependent monooxygenase (methanesulfonate) | methanesulfonate + O2 + FMNH2 => Formaldehyde + H2O + FMN + H+ + Sulfite | cytosol | 1.14.14.34 | SFD85060.1 or SFD66161.1 | -

Genes: SFE31515.1, SFD66299.1, SFD69851.1, SFD53413.1, SFD85060.1, SFD66161.1, SFD66023.1

Subsystem: Sulfur metabolism